SRR9275310.asm1 (Gibbons-Lab/2021_microbiome_course_data): Propanoate metabolism
Organism: an organism or community that the file does not name
5 reactions and 4 genes.
The model file names no subsystems; reactions are grouped by the subsystem or pathway that their identifiers have in BiGG, VMH, KEGG or MetaCyc, so a group may be only a fragment of its pathway.

- ATP + CoA + Propionate (n-C3:0) → AMP + Propanoyl-CoA + Diphosphate in the cytosol. Acetyl-CoA synthase (propionate) (EC 6.2.1.17), encoded by k141_753_59.
- CoA + Propionyladenylate ⇌ AMP + Propanoyl-CoA in the cytosol. PACPT_1, encoded by k141_753_59.
- ATP + Bicarbonate + Propanoyl-CoA → ADP + H+ + (S)-Methylmalonyl-CoA + Phosphate in the cytosol. Propionyl-CoA carboxylase (EC 6.4.1.3), encoded by k141_1103_101 or k141_1131_21 or k141_573_15.
- ATP + Propionate (n-C3:0) ⇌ Propionyladenylate + Diphosphate in the cytosol. APAT_1, encoded by k141_753_59.
- CoA + (S)-Methylmalonate semialdehyde + NAD+ → CO2 + NADH + Propanoyl-CoA in the cytosol. (S)-Methylmalonate semialdehyde:NAD+ oxidoreductase (CoA-propanoylating) (EC 1.2.1.27), no gene assigned.

Genes: k141_753_59, k141_1103_101, k141_1131_21, k141_573_15